A KEGG organism pathway
Organism: Brucella melitensis NI (Prokaryotes > Bacteria > Alphaproteobacteria > Brucella) (part 1 of 2)
Projected from a reference pathway through KEGG orthologs, so not all of it need apply to this organism.

Reaction sequence 1
Step 1: Pyruvate <=> (S)-2-Acetolactate. (S)-2-Acetolactate + CO2 <=> 2 Pyruvate (R00226, EC 2.2.1.6). Catalysed by acetolactate synthase I/II/III large subunit: BMNI_I1344, BMNI_II0886; acetolactate synthase I/III small subunit: BMNI_I1343.
Step 2: (S)-2-Acetolactate <=> 3-Hydroxy-3-methyl-2-oxobutanoic acid (R05071, EC 1.1.1.86). Catalysed by ketol-acid reductoisomerase: BMNI_I1335.
Step 3: 3-Hydroxy-3-methyl-2-oxobutanoic acid <=> (R)-2,3-Dihydroxy-3-methylbutanoate. (R)-2,3-Dihydroxy-3-methylbutanoate + NADP+ <=> 3-Hydroxy-3-methyl-2-oxobutanoic acid + NADPH + H+ (R04440, EC 1.1.1.86). Catalysed by ketol-acid reductoisomerase: BMNI_I1335.
Alternative to steps 2-3: (S)-2-Acetolactate => (R)-2,3-Dihydroxy-3-methylbutanoate. (R)-2,3-Dihydroxy-3-methylbutanoate + NADP+ <=> (S)-2-Acetolactate + NADPH + H+ (R04439, EC 1.1.1.86). Catalysed by ketol-acid reductoisomerase: BMNI_I1335.
Step 4: (R)-2,3-Dihydroxy-3-methylbutanoate <=> 3-Methyl-2-oxobutanoic acid. (R)-2,3-Dihydroxy-3-methylbutanoate <=> 3-Methyl-2-oxobutanoic acid + H2O (R04441, EC 4.2.1.9). Catalysed by dihydroxy-acid dehydratase: BMNI_I0097.
Step 5: 3-Methyl-2-oxobutanoic acid <=> L-Valine. L-Valine + 2-Oxoglutarate <=> 3-Methyl-2-oxobutanoic acid + L-Glutamate (R01214, EC 2.6.1.42). Catalysed by branched-chain amino acid aminotransferase: BMNI_II0622.
Step 6: New starting compound: 2-Oxobutanoate <=> (S)-2-Aceto-2-hydroxybutanoate. Pyruvate + 2-Oxobutanoate <=> (S)-2-Aceto-2-hydroxybutanoate + CO2 (R08648, EC 2.2.1.6). Catalysed by acetolactate synthase I/II/III large subunit: BMNI_I1344, BMNI_II0886; acetolactate synthase I/III small subunit: BMNI_I1343.
Step 7: (S)-2-Aceto-2-hydroxybutanoate <=> (R)-3-Hydroxy-3-methyl-2-oxopentanoate (R05069, EC 1.1.1.86). Catalysed by ketol-acid reductoisomerase: BMNI_I1335.
Step 8: (R)-3-Hydroxy-3-methyl-2-oxopentanoate <=> (R)-2,3-Dihydroxy-3-methylpentanoate. (R)-2,3-Dihydroxy-3-methylpentanoate + NADP+ <=> (R)-3-Hydroxy-3-methyl-2-oxopentanoate + NADPH + H+ (R05068, EC 1.1.1.86). Catalysed by ketol-acid reductoisomerase: BMNI_I1335.
Step 9: (R)-2,3-Dihydroxy-3-methylpentanoate <=> (S)-3-Methyl-2-oxopentanoic acid. (R)-2,3-Dihydroxy-3-methylpentanoate <=> (S)-3-Methyl-2-oxopentanoic acid + H2O (R05070, EC 4.2.1.9). Catalysed by dihydroxy-acid dehydratase: BMNI_I0097.
Step 10: (S)-3-Methyl-2-oxopentanoic acid <=> L-Isoleucine. L-Isoleucine + 2-Oxoglutarate <=> (S)-3-Methyl-2-oxopentanoic acid + L-Glutamate (R02199, EC 2.6.1.42). Catalysed by branched-chain amino acid aminotransferase: BMNI_II0622.

Reaction sequence 2
Step 1: 5-Phospho-alpha-D-ribose 1-diphosphate <=> 1-(5-Phospho-D-ribosyl)-ATP. 1-(5-Phospho-D-ribosyl)-ATP + Diphosphate <=> ATP + 5-Phospho-alpha-D-ribose 1-diphosphate (R01071, EC 2.4.2.17). Catalysed by ATP phosphoribosyltransferase: BMNI_II0182; ATP phosphoribosyltransferase regulatory subunit: BMNI_II0181.
Step 2: 1-(5-Phospho-D-ribosyl)-ATP <=> Phosphoribosyl-AMP. 1-(5-Phospho-D-ribosyl)-ATP + H2O <=> Phosphoribosyl-AMP + Diphosphate (R04035, EC 3.6.1.31). Catalysed by phosphoribosyl-ATP pyrophosphohydrolase: BMNI_I1988.
Step 3: Phosphoribosyl-AMP <=> 5-(5-Phospho-D-ribosylaminoformimino)-1-(5-phosphoribosyl)-imidazole-4-carboxamide. Phosphoribosyl-AMP + H2O <=> 5-(5-Phospho-D-ribosylaminoformimino)-1-(5-phosphoribosyl)-imidazole-4-carboxamide (R04037, EC 3.5.4.19). Catalysed by phosphoribosyl-AMP cyclohydrolase: BMNI_I1049.
Step 4: 5-(5-Phospho-D-ribosylaminoformimino)-1-(5-phosphoribosyl)-imidazole-4-carboxamide <=> N-(5'-Phospho-D-1'-ribulosylformimino)-5-amino-1-(5''-phospho-D-ribosyl)-4-imidazolecarboxamide (R04640, EC 5.3.1.16). Catalysed by phosphoribosylformimino-5-aminoimidazole carboxamide ribotide isomerase: BMNI_I1986.
Step 5: N-(5'-Phospho-D-1'-ribulosylformimino)-5-amino-1-(5''-phospho-D-ribosyl)-4-imidazolecarboxamide <=> D-erythro-1-(Imidazol-4-yl)glycerol 3-phosphate. N-(5'-Phospho-D-1'-ribulosylformimino)-5-amino-1-(5''-phospho-D-ribosyl)-4-imidazolecarboxamide + L-Glutamine <=> D-erythro-1-(Imidazol-4-yl)glycerol 3-phosphate + 1-(5'-Phosphoribosyl)-5-amino-4-imidazolecarboxamide + L-Glutamate (R04558, EC 4.3.2.10). Catalysed by imidazole glycerol-phosphate synthase subunit HisF: BMNI_I1987; imidazole glycerol-phosphate synthase subunit HisH: BMNI_I1985.
Step 6: D-erythro-1-(Imidazol-4-yl)glycerol 3-phosphate <=> 3-(Imidazol-4-yl)-2-oxopropyl phosphate. D-erythro-1-(Imidazol-4-yl)glycerol 3-phosphate <=> 3-(Imidazol-4-yl)-2-oxopropyl phosphate + H2O (R03457, EC 4.2.1.19). Catalysed by imidazoleglycerol-phosphate dehydratase: BMNI_I1983.
Step 7: 3-(Imidazol-4-yl)-2-oxopropyl phosphate <=> L-Histidinol phosphate. L-Histidinol phosphate + 2-Oxoglutarate <=> 3-(Imidazol-4-yl)-2-oxopropyl phosphate + L-Glutamate (R03243, EC 2.6.1.9). Catalysed by histidinol-phosphate aminotransferase: BMNI_I0638, BMNI_I1891.
Step 8: L-Histidinol phosphate <=> L-Histidinol. L-Histidinol phosphate + H2O <=> L-Histidinol + Orthophosphate (R03013, EC 3.1.3.15). Catalysed by histidinol-phosphatase: BMNI_II0046.
Step 9: L-Histidinol <=> L-Histidinal. L-Histidinol + NAD+ <=> L-Histidinal + NADH + H+ (R03012, EC 1.1.1.23). Catalysed by histidinol dehydrogenase: BMNI_I0281.
Step 10: L-Histidinal <=> L-Histidine. L-Histidinal + H2O + NAD+ <=> L-Histidine + NADH + H+ (R01163, EC 1.1.1.23). Catalysed by histidinol dehydrogenase: BMNI_I0281.

Reaction sequence 3
Step 1: Phosphoenolpyruvate + D-Erythrose 4-phosphate <=> 2-Dehydro-3-deoxy-D-arabino-heptonate 7-phosphate. Phosphoenolpyruvate + D-Erythrose 4-phosphate + H2O <=> 2-Dehydro-3-deoxy-D-arabino-heptonate 7-phosphate + Orthophosphate (R01826, EC 2.5.1.54). Catalysed by 3-deoxy-7-phosphoheptulonate synthase: BMNI_I0989.
Step 2: 2-Dehydro-3-deoxy-D-arabino-heptonate 7-phosphate <=> 3-Dehydroquinate. 2-Dehydro-3-deoxy-D-arabino-heptonate 7-phosphate <=> 3-Dehydroquinate + Orthophosphate (R03083, EC 4.2.3.4). Catalysed by 3-dehydroquinate synthase: BMNI_I1927.
Step 3: 3-Dehydroquinate <=> 3-Dehydroshikimate. 3-Dehydroquinate <=> 3-Dehydroshikimate + H2O (R03084, EC 4.2.1.10). Catalysed by 3-dehydroquinate dehydratase II: BMNI_I0896.
Step 4: 3-Dehydroshikimate <=> Shikimate. Shikimate + NADP+ <=> 3-Dehydroshikimate + NADPH + H+ (R02413, EC 1.1.1.25). Catalysed by shikimate dehydrogenase: BMNI_I1970.
Step 5: Shikimate <=> Shikimate 3-phosphate. ATP + Shikimate <=> ADP + Shikimate 3-phosphate (R02412, EC 2.7.1.71). Catalysed by shikimate kinase: BMNI_I1928.
Step 6: Shikimate 3-phosphate <=> 5-O-(1-Carboxyvinyl)-3-phosphoshikimate. Phosphoenolpyruvate + Shikimate 3-phosphate <=> Orthophosphate + 5-O-(1-Carboxyvinyl)-3-phosphoshikimate (R03460, EC 2.5.1.19). Catalysed by 3-phosphoshikimate 1-carboxyvinyltransferase: BMNI_I0025.
Step 7: 5-O-(1-Carboxyvinyl)-3-phosphoshikimate <=> Chorismate. 5-O-(1-Carboxyvinyl)-3-phosphoshikimate <=> Chorismate + Orthophosphate (R01714, EC 4.2.3.5). Catalysed by chorismate synthase: BMNI_I0441.

Reaction sequence 4
Step 1: Chorismate <=> Anthranilate. Chorismate + Ammonia <=> Anthranilate + Pyruvate + H2O (R00985, EC 4.1.3.27). Catalysed by anthranilate synthase: BMNI_I1512. Alternatively: Chorismate + L-Glutamine <=> Anthranilate + Pyruvate + L-Glutamate (R00986, EC 4.1.3.27). Catalysed by anthranilate synthase: BMNI_I1512.
Step 2: Anthranilate <=> N-(5-Phospho-D-ribosyl)anthranilate. N-(5-Phospho-D-ribosyl)anthranilate + Diphosphate <=> Anthranilate + 5-Phospho-alpha-D-ribose 1-diphosphate (R01073, EC 2.4.2.18). Catalysed by anthranilate phosphoribosyltransferase: BMNI_I1110.
Step 3: N-(5-Phospho-D-ribosyl)anthranilate <=> 1-(2-Carboxyphenylamino)-1-deoxy-D-ribulose 5-phosphate (R03509, EC 5.3.1.24). Catalysed by phosphoribosylanthranilate isomerase: BMNI_I2009.
Step 4: 1-(2-Carboxyphenylamino)-1-deoxy-D-ribulose 5-phosphate <=> Indoleglycerol phosphate. 1-(2-Carboxyphenylamino)-1-deoxy-D-ribulose 5-phosphate <=> Indoleglycerol phosphate + CO2 + H2O (R03508, EC 4.1.1.48). Catalysed by indole-3-glycerol phosphate synthase: BMNI_I1111.
Step 5: Indoleglycerol phosphate <=> L-Tryptophan. L-Serine + Indoleglycerol phosphate <=> L-Tryptophan + D-Glyceraldehyde 3-phosphate + H2O (R02722, EC 4.2.1.20). Catalysed by tryptophan synthase alpha chain: BMNI_I2006; tryptophan synthase beta chain: BMNI_I2008.

Reaction sequence 5
Step 1: Acetyl-CoA + Oxaloacetate <=> Citrate. Citrate + CoA <=> Acetyl-CoA + H2O + Oxaloacetate (R00351, EC 2.3.3.1). Catalysed by citrate synthase: BMNI_I1118.
Step 2: Citrate <=> cis-Aconitate. Citrate <=> cis-Aconitate + H2O (R01325, EC 4.2.1.3). Catalysed by aconitate hydratase: BMNI_I0091.
Step 3: cis-Aconitate <=> Isocitrate. Isocitrate <=> cis-Aconitate + H2O (R01900, EC 4.2.1.3). Catalysed by aconitate hydratase: BMNI_I0091.
Step 4: Isocitrate <=> Glyoxylate. Isocitrate <=> Succinate + Glyoxylate (R00479, EC 4.1.3.1). Catalysed by isocitrate/methylisocitrate lyase: BMNI_I1553.
Step 5: Acetyl-CoA + Glyoxylate <=> (S)-Malate. (S)-Malate + CoA <=> Acetyl-CoA + H2O + Glyoxylate (R00472, EC 2.3.3.9). Catalysed by malate synthase: BMNI_I1584.
Step 6: (S)-Malate <=> Oxaloacetate. (S)-Malate + NAD+ <=> Oxaloacetate + NADH + H+ (R00342, EC 1.1.1.37). Catalysed by malate dehydrogenase: BMNI_I1833.

Reaction sequence 6
Step 1: L-Aspartate <=> 4-Phospho-L-aspartate. ATP + L-Aspartate <=> ADP + 4-Phospho-L-aspartate (R00480, EC 2.7.2.4). Catalysed by aspartate kinase: BMNI_I1781.
Step 2: 4-Phospho-L-aspartate <=> L-Aspartate 4-semialdehyde. L-Aspartate 4-semialdehyde + Orthophosphate + NADP+ <=> 4-Phospho-L-aspartate + NADPH + H+ (R02291, EC 1.2.1.11). Catalysed by aspartate-semialdehyde dehydrogenase: BMNI_II0825.
Step 3: L-Aspartate 4-semialdehyde <=> L-Homoserine. L-Homoserine + NAD+ <=> L-Aspartate 4-semialdehyde + NADH + H+ (R01773, EC 1.1.1.3). Catalysed by homoserine dehydrogenase: BMNI_I1236. Alternatively: L-Homoserine + NADP+ <=> L-Aspartate 4-semialdehyde + NADPH + H+ (R01775, EC 1.1.1.3). Catalysed by homoserine dehydrogenase: BMNI_I1236.
Step 4: L-Homoserine <=> O-Phospho-L-homoserine. ATP + L-Homoserine <=> ADP + O-Phospho-L-homoserine (R01771, EC 2.7.1.39). Catalysed by homoserine kinase type II: BMNI_I0488.
Step 5: O-Phospho-L-homoserine <=> L-Threonine. O-Phospho-L-homoserine + H2O <=> L-Threonine + Orthophosphate (R01466, EC 4.2.3.1). Catalysed by threonine synthase: BMNI_I0496.

Reaction sequence 7
Step 1: 3-Methyl-2-oxobutanoic acid + Acetyl-CoA <=> alpha-Isopropylmalate. alpha-Isopropylmalate + CoA <=> Acetyl-CoA + 3-Methyl-2-oxobutanoic acid + H2O (R01213, EC 2.3.3.13). Catalysed by 2-isopropylmalate synthase: BMNI_I0676, BMNI_I1510.
Step 2: alpha-Isopropylmalate <=> (2R,3S)-3-Isopropylmalate. alpha-Isopropylmalate <=> 2-Isopropylmaleate + H2O (R03968, EC 4.2.1.33). Catalysed by 3-isopropylmalate/(R)-2-methylmalate dehydratase large subunit: BMNI_I1812; 3-isopropylmalate/(R)-2-methylmalate dehydratase small subunit: BMNI_II0821. Then: (2R,3S)-3-Isopropylmalate <=> 2-Isopropylmaleate + H2O (R04001, EC 4.2.1.33). Catalysed by 3-isopropylmalate/(R)-2-methylmalate dehydratase large subunit: BMNI_I1812; 3-isopropylmalate/(R)-2-methylmalate dehydratase small subunit: BMNI_II0821.
Step 3: (2R,3S)-3-Isopropylmalate => 4-Methyl-2-oxopentanoate. (2R,3S)-3-Isopropylmalate + NAD+ <=> (2S)-2-Isopropyl-3-oxosuccinate + NADH + H+ (R04426, EC 1.1.1.85). Catalysed by 3-isopropylmalate dehydrogenase: BMNI_II0829. Then: 4-Methyl-2-oxopentanoate + CO2 <=> (2S)-2-Isopropyl-3-oxosuccinate (R01652). Non-enzymatic.

Reaction sequence 8
Step 1: L-Serine <=> O-Acetyl-L-serine. L-Serine + Acetyl-CoA <=> O-Acetyl-L-serine + CoA (R00586, EC 2.3.1.30). Catalysed by serine O-acetyltransferase: BMNI_I1225.
Step 2: O-Acetyl-L-serine + Hydrogen sulfide <=> L-Cysteine. O-Acetyl-L-serine + Hydrogen sulfide <=> L-Cysteine + Acetate (R00897, EC 2.5.1.47). Catalysed by cysteine synthase: BMNI_I1026, BMNI_I1871.

Reaction sequence 9 (genes listed for only part of it)
Step 1: L-Glutamate <=> L-Glutamyl-tRNA(Glu). tRNA(Glu) + L-Glutamate + ATP <=> L-Glutamyl-tRNA(Glu) + Diphosphate + AMP (R05578, EC 6.1.1.17). Catalysed by glutamyl-tRNA synthetase: BMNI_I0992, BMNI_I1117.
Step 2: L-Glutamyl-tRNA(Glu) <=> (S)-4-Amino-5-oxopentanoate. Reaction R04109. No gene is listed for this step.
Step 3: (S)-4-Amino-5-oxopentanoate <=> 5-Aminolevulinate. 5-Aminolevulinate <=> (S)-4-Amino-5-oxopentanoate (R02272, EC 5.4.3.8). Catalysed by glutamate-1-semialdehyde 2,1-aminomutase: BMNI_II0399, BMNI_II1050.
Step 4: 5-Aminolevulinate <=> Porphobilinogen. 2 5-Aminolevulinate <=> Porphobilinogen + 2 H2O (R00036, EC 4.2.1.24). Catalysed by porphobilinogen synthase: BMNI_I0754.
Step 5: Porphobilinogen <=> Hydroxymethylbilane. 4 Porphobilinogen + H2O <=> Hydroxymethylbilane + 4 Ammonia (R00084, EC 2.5.1.61). Catalysed by hydroxymethylbilane synthase: BMNI_I1794.
Step 6: Hydroxymethylbilane <=> Uroporphyrinogen III. Hydroxymethylbilane <=> Uroporphyrinogen III + H2O (R03165, EC 4.2.1.75). Catalysed by uroporphyrinogen-III synthase: BMNI_I1793.
Step 7: Uroporphyrinogen III <=> Coproporphyrinogen III. Uroporphyrinogen III <=> Coproporphyrinogen III + 4 CO2 (R03197, EC 4.1.1.37). Catalysed by uroporphyrinogen decarboxylase: BMNI_I1967.
Step 8: Coproporphyrinogen III <=> Protoporphyrinogen IX. Coproporphyrinogen III + Oxygen <=> Protoporphyrinogen IX + 2 CO2 + 2 H2O (R03220, EC 1.3.3.3). Catalysed by coproporphyrinogen III oxidase: BMNI_I1494. Alternatively: Coproporphyrinogen III + 2 S-Adenosyl-L-methionine <=> Protoporphyrinogen IX + 2 CO2 + 2 L-Methionine + 2 5'-Deoxyadenosine (R06895, EC 1.3.98.3). Catalysed by oxygen-independent coproporphyrinogen III oxidase: BMNI_I0656, BMNI_II1144.
Step 9: Protoporphyrinogen IX => Protoporphyrin. Protoporphyrinogen IX + 3 Acceptor <=> Protoporphyrin + 3 Reduced acceptor (R12605, EC 1.3.99.-). Catalysed by protoporphyrinogen IX oxidase: BMNI_I1966.
Step 10: Protoporphyrin <=> Heme. Protoporphyrin + Fe2+ <=> Heme + 2 H+ (R00310, EC 4.98.1.1). Catalysed by protoporphyrin/coproporphyrin ferrochelatase: BMNI_II0074.

Reaction sequence 10 (genes listed for only part of it)
Step 1: GTP <=> 2,5-Diamino-6-(5-phospho-D-ribosylamino)pyrimidin-4(3H)-one. GTP + 4 H2O <=> Formate + 2,5-Diamino-6-(5-phospho-D-ribosylamino)pyrimidin-4(3H)-one + 2 Orthophosphate (R00425, EC 3.5.4.25). Catalysed by 3,4-dihydroxy 2-butanone 4-phosphate synthase / GTP cyclohydrolase II: BMNI_I0442.
Step 2: 2,5-Diamino-6-(5-phospho-D-ribosylamino)pyrimidin-4(3H)-one <=> 5-Amino-6-(5'-phosphoribosylamino)uracil. 2,5-Diamino-6-(5-phospho-D-ribosylamino)pyrimidin-4(3H)-one + H2O <=> 5-Amino-6-(5'-phosphoribosylamino)uracil + Ammonia (R03459, EC 3.5.4.26). Catalysed by diaminohydroxyphosphoribosylaminopyrimidine deaminase / 5-amino-6-(5-phosphoribosylamino)uracil reductase: BMNI_I0762.
Step 3: 5-Amino-6-(5'-phosphoribosylamino)uracil <=> 5-Amino-6-(5'-phospho-D-ribitylamino)uracil. 5-Amino-6-(5'-phospho-D-ribitylamino)uracil + NADP+ <=> 5-Amino-6-(5'-phosphoribosylamino)uracil + NADPH + H+ (R03458, EC 1.1.1.193). Catalysed by diaminohydroxyphosphoribosylaminopyrimidine deaminase / 5-amino-6-(5-phosphoribosylamino)uracil reductase: BMNI_I0762.
Step 4: 5-Amino-6-(5'-phospho-D-ribitylamino)uracil <=> 5-Amino-6-(1-D-ribitylamino)uracil. Reaction R07280. No gene is listed for this step.
Step 5: New starting compound: D-Ribulose 5-phosphate <=> L-3,4-Dihydroxybutan-2-one 4-phosphate. D-Ribulose 5-phosphate <=> L-3,4-Dihydroxybutan-2-one 4-phosphate + Formate (R07281, EC 4.1.99.12). Catalysed by 3,4-dihydroxy 2-butanone 4-phosphate synthase / GTP cyclohydrolase II: BMNI_I0442.
Step 6: 5-Amino-6-(1-D-ribitylamino)uracil + L-3,4-Dihydroxybutan-2-one 4-phosphate <=> 6,7-Dimethyl-8-(D-ribityl)lumazine. 5-Amino-6-(1-D-ribitylamino)uracil + L-3,4-Dihydroxybutan-2-one 4-phosphate <=> 6,7-Dimethyl-8-(D-ribityl)lumazine + 2 H2O + Orthophosphate (R04457, EC 2.5.1.78). Catalysed by 6,7-dimethyl-8-ribityllumazine synthase: BMNI_I0764, BMNI_II0645.
Step 7: 6,7-Dimethyl-8-(D-ribityl)lumazine <=> Riboflavin. 2 6,7-Dimethyl-8-(D-ribityl)lumazine <=> Riboflavin + 5-Amino-6-(1-D-ribitylamino)uracil (R00066, EC 2.5.1.9). Catalysed by riboflavin synthase: BMNI_I0763.
Step 8: Riboflavin <=> FMN. ATP + Riboflavin <=> ADP + FMN (R00549, EC 2.7.1.26). Catalysed by riboflavin kinase / FMN adenylyltransferase: BMNI_II0191.
Step 9: FMN <=> FAD. ATP + FMN <=> Diphosphate + FAD (R00161, EC 2.7.7.2). Catalysed by riboflavin kinase / FMN adenylyltransferase: BMNI_II0191.

Reaction sequence 11 (genes listed for only part of it)
Step 1: L-Aspartate <=> 4-Phospho-L-aspartate. Reaction R00480 (BMNI_I1781), as in step 1 of reaction sequence 6.
Step 2: 4-Phospho-L-aspartate <=> L-Aspartate 4-semialdehyde. Reaction R02291 (BMNI_II0825), as in step 2 of reaction sequence 6.
Step 3: L-Aspartate 4-semialdehyde <=> (2S,4S)-4-Hydroxy-2,3,4,5-tetrahydrodipicolinate. L-Aspartate 4-semialdehyde + Pyruvate <=> (2S,4S)-4-Hydroxy-2,3,4,5-tetrahydrodipicolinate + H2O (R10147, EC 4.3.3.7). Catalysed by 4-hydroxy-tetrahydrodipicolinate synthase: BMNI_I0648, BMNI_II0369.
Step 4: (2S,4S)-4-Hydroxy-2,3,4,5-tetrahydrodipicolinate <=> 2,3,4,5-Tetrahydrodipicolinate. 2,3,4,5-Tetrahydrodipicolinate + NAD+ + H2O <=> (2S,4S)-4-Hydroxy-2,3,4,5-tetrahydrodipicolinate + NADH + H+ (R04198, EC 1.17.1.8). Catalysed by 4-hydroxy-tetrahydrodipicolinate reductase: BMNI_II0992. Alternatively: 2,3,4,5-Tetrahydrodipicolinate + NADP+ + H2O <=> (2S,4S)-4-Hydroxy-2,3,4,5-tetrahydrodipicolinate + NADPH + H+ (R04199, EC 1.17.1.8). Catalysed by 4-hydroxy-tetrahydrodipicolinate reductase: BMNI_II0992.
Step 5: 2,3,4,5-Tetrahydrodipicolinate <=> LL-2,6-Diaminoheptanedioate. Reaction R07613. No gene is listed for this step.
Step 6: LL-2,6-Diaminoheptanedioate <=> meso-2,6-Diaminoheptanedioate (R02735, EC 5.1.1.7). Catalysed by diaminopimelate epimerase: BMNI_I1836.
Step 7: meso-2,6-Diaminoheptanedioate <=> L-Lysine. meso-2,6-Diaminoheptanedioate <=> L-Lysine + CO2 (R00451, EC 4.1.1.20). Catalysed by diaminopimelate decarboxylase: BMNI_I1887.

Reaction sequence 12 (genes listed for only part of it)
Step 1: D-Glyceraldehyde 3-phosphate + Pyruvate <=> 1-Deoxy-D-xylulose 5-phosphate. Pyruvate + D-Glyceraldehyde 3-phosphate <=> 1-Deoxy-D-xylulose 5-phosphate + CO2 (R05636, EC 2.2.1.7). Catalysed by 1-deoxy-D-xylulose-5-phosphate synthase: BMNI_I0449.
Step 2: 1-Deoxy-D-xylulose 5-phosphate <=> 2-C-Methyl-D-erythritol 4-phosphate. Reaction R05688. No gene is listed for this step.
Step 3: 2-C-Methyl-D-erythritol 4-phosphate <=> 4-(Cytidine 5'-diphospho)-2-C-methyl-D-erythritol. 2-C-Methyl-D-erythritol 4-phosphate + CTP <=> 4-(Cytidine 5'-diphospho)-2-C-methyl-D-erythritol + Diphosphate (R05633, EC 2.7.7.60). Catalysed by 2-C-methyl-D-erythritol 4-phosphate cytidylyltransferase / 2-C-methyl-D-erythritol 2,4-cyclodiphosphate synthase: BMNI_I1091.
Step 4: 4-(Cytidine 5'-diphospho)-2-C-methyl-D-erythritol <=> 2-Phospho-4-(cytidine 5'-diphospho)-2-C-methyl-D-erythritol. 4-(Cytidine 5'-diphospho)-2-C-methyl-D-erythritol + ATP <=> 2-Phospho-4-(cytidine 5'-diphospho)-2-C-methyl-D-erythritol + ADP (R05634, EC 2.7.1.148). Catalysed by 4-diphosphocytidyl-2-C-methyl-D-erythritol kinase: BMNI_I0411.
Step 5: 2-Phospho-4-(cytidine 5'-diphospho)-2-C-methyl-D-erythritol <=> 2-C-Methyl-D-erythritol 2,4-cyclodiphosphate. 2-Phospho-4-(cytidine 5'-diphospho)-2-C-methyl-D-erythritol <=> 2-C-Methyl-D-erythritol 2,4-cyclodiphosphate + CMP (R05637, EC 4.6.1.12). Catalysed by 2-C-methyl-D-erythritol 4-phosphate cytidylyltransferase / 2-C-methyl-D-erythritol 2,4-cyclodiphosphate synthase: BMNI_I1091.
Step 6: 2-C-Methyl-D-erythritol 2,4-cyclodiphosphate <=> 1-Hydroxy-2-methyl-2-butenyl 4-diphosphate. 2-C-Methyl-D-erythritol 2,4-cyclodiphosphate + 2 Reduced ferredoxin <=> 1-Hydroxy-2-methyl-2-butenyl 4-diphosphate + H2O + 2 Oxidized ferredoxin (R08689, EC 1.17.7.1). Catalysed by (E)-4-hydroxy-3-methylbut-2-enyl-diphosphate synthase: BMNI_I1702. Alternatively: 1-Hydroxy-2-methyl-2-butenyl 4-diphosphate + H2O + Oxidized flavodoxin <=> 2-C-Methyl-D-erythritol 2,4-cyclodiphosphate + Reduced flavodoxin (R10859, EC 1.17.7.3). Catalysed by (E)-4-hydroxy-3-methylbut-2-enyl-diphosphate synthase: BMNI_I1702.
Step 7: 1-Hydroxy-2-methyl-2-butenyl 4-diphosphate <=> Isopentenyl diphosphate. 1-Hydroxy-2-methyl-2-butenyl 4-diphosphate + 2 Reduced ferredoxin + 2 H+ <=> Isopentenyl diphosphate + 2 Oxidized ferredoxin + H2O (R05884, EC 1.17.7.4). Catalysed by 4-hydroxy-3-methylbut-2-en-1-yl diphosphate reductase: BMNI_I0487.
Step 8: Isopentenyl diphosphate <=> Dimethylallyl diphosphate. Reaction R01123. No gene is listed for this step.

Reaction sequence 13 (genes listed for only part of it)
Step 1: L-Glutamyl-tRNA(Glu) <=> (S)-4-Amino-5-oxopentanoate. Reaction R04109. No gene is listed for this step.
Step 2: (S)-4-Amino-5-oxopentanoate <=> 5-Aminolevulinate. Reaction R02272 (BMNI_II0399, BMNI_II1050), as in step 3 of reaction sequence 9.
Step 3: 5-Aminolevulinate <=> Porphobilinogen. Reaction R00036 (BMNI_I0754), as in step 4 of reaction sequence 9.
Step 4: Porphobilinogen <=> Hydroxymethylbilane. Reaction R00084 (BMNI_I1794), as in step 5 of reaction sequence 9.
Step 5: Hydroxymethylbilane <=> Uroporphyrinogen III. Reaction R03165 (BMNI_I1793), as in step 6 of reaction sequence 9.
Step 6: Uroporphyrinogen III <=> Precorrin 2. 2 S-Adenosyl-L-methionine + Uroporphyrinogen III <=> 2 S-Adenosyl-L-homocysteine + Precorrin 2 (R03194, EC 2.1.1.107). Catalysed by uroporphyrin-III C-methyltransferase / precorrin-2 dehydrogenase / sirohydrochlorin ferrochelatase: BMNI_I0178; uroporphyrin-III C-methyltransferase: BMNI_I1260.
Step 7: Precorrin 2 <=> Sirohydrochlorin. Precorrin 2 + NAD+ <=> Sirohydrochlorin + NADH + H+ (R03947, EC 1.3.1.76). Catalysed by uroporphyrin-III C-methyltransferase / precorrin-2 dehydrogenase / sirohydrochlorin ferrochelatase: BMNI_I0178.
Step 8: Sirohydrochlorin <=> Siroheme. Siroheme + 2 H+ <=> Fe2+ + Sirohydrochlorin (R02864, EC 4.99.1.4). Catalysed by uroporphyrin-III C-methyltransferase / precorrin-2 dehydrogenase / sirohydrochlorin ferrochelatase: BMNI_I0178.

Reaction sequence 14 (genes listed for only part of it)
Step 1: Chorismate <=> 4-Hydroxybenzoate. Reaction R01302. No gene is listed for this step.
Step 2: 4-Hydroxybenzoate + all-trans-Polyprenyl diphosphate <=> 4-Hydroxy-3-polyprenylbenzoate. all-trans-Polyprenyl diphosphate + 4-Hydroxybenzoate <=> 4-Hydroxy-3-polyprenylbenzoate + Diphosphate (R05000, EC 2.5.1.39). Catalysed by 4-hydroxybenzoate polyprenyltransferase: BMNI_I0430.
Step 3: 4-Hydroxy-3-polyprenylbenzoate <=> 2-Polyprenylphenol. 2-Polyprenylphenol + CO2 <=> 4-Hydroxy-3-polyprenylbenzoate (R04985, EC 4.1.1.98). Catalysed by 4-hydroxy-3-polyprenylbenzoate decarboxylase: BMNI_II0280; flavin prenyltransferase: BMNI_II0281.
Step 4: 2-Polyprenylphenol <=> 2-Polyprenyl-6-hydroxyphenol. 2-Polyprenylphenol + Prephenate + Acceptor <=> 2-Polyprenyl-6-hydroxyphenol + Phenylpyruvate + CO2 + Reduced acceptor (R13439, EC 1.97.1.15). Catalysed by 2-(all-trans-polyprenyl)phenol 6-hydroxylase (prephenate) UbiU: BMNI_II0278; 2-(all-trans-polyprenyl)phenol 6-hydroxylase (prephenate) UbiV: BMNI_II0277.
Step 5: 2-Polyprenyl-6-hydroxyphenol <=> 2-Polyprenyl-6-methoxyphenol. 2-Polyprenyl-6-hydroxyphenol + S-Adenosyl-L-methionine <=> 2-Polyprenyl-6-methoxyphenol + S-Adenosyl-L-homocysteine (R08769, EC 2.1.1.222). Catalysed by 2-polyprenyl-6-hydroxyphenyl methylase / 3-demethylubiquinone-9 3-methyltransferase: BMNI_I1782.
Step 6: 2-Polyprenyl-6-methoxyphenol <=> 2-Methoxy-6-all-trans-polyprenyl-1,4-benzoquinol. 2-Polyprenyl-6-methoxyphenol + Prephenate + Acceptor <=> 2-Methoxy-6-all-trans-polyprenyl-1,4-benzoquinol + Phenylpyruvate + CO2 + Reduced acceptor (R13440, EC 1.97.1.15). Catalysed by 2-(all-trans-polyprenyl)phenol 6-hydroxylase (prephenate) UbiU: BMNI_II0278; 2-(all-trans-polyprenyl)phenol 6-hydroxylase (prephenate) UbiV: BMNI_II0277.
Step 7: 2-Methoxy-6-all-trans-polyprenyl-1,4-benzoquinol <=> 5-Methoxy-2-methyl-3-(all-trans-polyprenyl)benzene-1,4-diol. S-Adenosyl-L-methionine + 2-Methoxy-6-all-trans-polyprenyl-1,4-benzoquinol <=> S-Adenosyl-L-homocysteine + 5-Methoxy-2-methyl-3-(all-trans-polyprenyl)benzene-1,4-diol (R09737, EC 2.1.1.201). Catalysed by demethylmenaquinone methyltransferase / 2-methoxy-6-polyprenyl-1,4-benzoquinol methylase: BMNI_II1009.
Step 8: 5-Methoxy-2-methyl-3-(all-trans-polyprenyl)benzene-1,4-diol <=> 3-Demethylubiquinol. 5-Methoxy-2-methyl-3-(all-trans-polyprenyl)benzene-1,4-diol + Prephenate + Acceptor <=> 3-Demethylubiquinol + Phenylpyruvate + CO2 + Reduced acceptor (R13441, EC 1.97.1.15). Catalysed by 2-(all-trans-polyprenyl)phenol 6-hydroxylase (prephenate) UbiU: BMNI_II0278; 2-(all-trans-polyprenyl)phenol 6-hydroxylase (prephenate) UbiV: BMNI_II0277.
Step 9: 3-Demethylubiquinol <=> Ubiquinol. S-Adenosyl-L-methionine + 3-Demethylubiquinol <=> S-Adenosyl-L-homocysteine + Ubiquinol (R12657, EC 2.1.1.64). Catalysed by 2-polyprenyl-6-hydroxyphenyl methylase / 3-demethylubiquinone-9 3-methyltransferase: BMNI_I1782.

Reaction sequence 15 (genes listed for only part of it)
Step 1: Ammonia <=> L-Glutamine. ATP + L-Glutamate + Ammonia <=> ADP + Orthophosphate + L-Glutamine (R00253, EC 6.3.1.2). Catalysed by glutamine synthetase: BMNI_I0981, BMNI_II0681, BMNI_II0712.
Step 2: L-Glutamine <=> Carbamoyl phosphate. 2 ATP + L-Glutamine + HCO3- + H2O <=> 2 ADP + Orthophosphate + L-Glutamate + Carbamoyl phosphate (R00575, EC 6.3.5.5). Catalysed by carbamoyl-phosphate synthase large subunit: BMNI_I1436; carbamoyl-phosphate synthase small subunit: BMNI_I1432.
Step 3: Carbamoyl phosphate <=> L-Citrulline. Carbamoyl phosphate + L-Ornithine <=> Orthophosphate + L-Citrulline (R01398, EC 2.1.3.3). Catalysed by ornithine carbamoyltransferase: BMNI_I0328.
Step 4: L-Citrulline <=> N-(L-Arginino)succinate. ATP + L-Citrulline + L-Aspartate <=> AMP + Diphosphate + N-(L-Arginino)succinate (R01954, EC 6.3.4.5). Catalysed by argininosuccinate synthase: BMNI_I0073.
Step 5: N-(L-Arginino)succinate <=> L-Arginine. N-(L-Arginino)succinate <=> Fumarate + L-Arginine (R01086, EC 4.3.2.1). Catalysed by argininosuccinate lyase: BMNI_I1885.
Step 6: L-Arginine <=> CO2 + Ammonia. Reaction R13308. No gene is listed for this step.

Reaction sequence 16 (genes listed for only part of it)
Step 1: L-Valine <=> 3-Methyl-2-oxobutanoic acid. Reaction R01214 (BMNI_II0622), as in step 5 of reaction sequence 1.
Step 2: 3-Methyl-2-oxobutanoic acid <=> 2-Dehydropantoate. 5,10-Methylenetetrahydrofolate + 3-Methyl-2-oxobutanoic acid + H2O <=> Tetrahydrofolate + 2-Dehydropantoate (R01226, EC 2.1.2.11). Catalysed by 3-methyl-2-oxobutanoate hydroxymethyltransferase: BMNI_I0356.
Step 3: 2-Dehydropantoate <=> (R)-Pantoate. Reaction R02472. No gene is listed for this step.
Step 4: New starting compound: L-Aspartate <=> beta-Alanine. L-Aspartate <=> beta-Alanine + CO2 (R00489, EC 4.1.1.15). Catalysed by glutamate decarboxylase: BMNI_II0320.
Step 5: (R)-Pantoate + beta-Alanine <=> Pantothenate. ATP + (R)-Pantoate + beta-Alanine <=> AMP + Diphosphate + Pantothenate (R02473, EC 6.3.2.1). Catalysed by pantoate--beta-alanine ligase: BMNI_I0355.

Reaction sequence 17
Step 1: Chorismate <=> Prephenate (R01715, EC 5.4.99.5). Catalysed by chorismate mutase: BMNI_I1745.
Step 2: Prephenate <=> Phenylpyruvate. Prephenate <=> Phenylpyruvate + H2O + CO2 (R01373, EC 4.2.1.51). Catalysed by prephenate dehydratase: BMNI_I0036.
Step 3: Phenylpyruvate <=> L-Phenylalanine. L-Phenylalanine + 2-Oxoglutarate <=> Phenylpyruvate + L-Glutamate (R00694, EC 2.6.1.1, 2.6.1.9). Catalysed by aspartate aminotransferase: BMNI_I1443; histidinol-phosphate aminotransferase: BMNI_I0638, BMNI_I1891.

Reaction sequence 18 (genes listed for only part of it)
Step 1: Dimethylallyl diphosphate + Isopentenyl diphosphate <=> Geranyl diphosphate. Dimethylallyl diphosphate + Isopentenyl diphosphate <=> Diphosphate + Geranyl diphosphate (R01658, EC 2.5.1.1). Catalysed by farnesyl diphosphate synthase: BMNI_I1701.
Step 2: Geranyl diphosphate + Isopentenyl diphosphate <=> trans,trans-Farnesyl diphosphate. Geranyl diphosphate + Isopentenyl diphosphate <=> Diphosphate + trans,trans-Farnesyl diphosphate (R02003, EC 2.5.1.10). Catalysed by farnesyl diphosphate synthase: BMNI_I1701.
Step 3: trans,trans-Farnesyl diphosphate + Isopentenyl diphosphate <=> Geranylgeranyl diphosphate. Reaction R02061. No gene is listed for this step.

Further reactions
Geranylgeranyl diphosphate <=> Prephytoene diphosphate. 2 Geranylgeranyl diphosphate <=> Diphosphate + Prephytoene diphosphate (R02065, EC 2.5.1.32). Catalysed by 15-cis-phytoene synthase: BMNI_I0880.
Prephytoene diphosphate <=> 15-cis-Phytoene. Prephytoene diphosphate <=> Diphosphate + 15-cis-Phytoene (R04218, EC 2.5.1.32). Catalysed by 15-cis-phytoene synthase: BMNI_I0880.
Acetyl-CoA <=> Acetoacetyl-CoA. 2 Acetyl-CoA <=> CoA + Acetoacetyl-CoA (R00238, EC 2.3.1.9). Catalysed by acetyl-CoA C-acetyltransferase: BMNI_I1696, BMNI_II0416, BMNI_II0741.
trans-Anhydromevalonate 5-phosphate <=> Isopentenyl phosphate. trans-Anhydromevalonate 5-phosphate <=> Isopentenyl phosphate + CO2 (R12895, EC 4.1.1.126). Catalysed by flavin prenyltransferase: BMNI_II0281.
(5S,6S)-6-Amino-5-hydroxycyclohexa-1,3-diene-1-carboxylate <=> (1R,6S)-6-Amino-5-oxocyclohex-2-ene-1-carboxylate (R09707, EC 5.3.3.17). Catalysed by trans-2,3-dihydro-3-hydroxyanthranilate isomerase: BMNI_I1329.
Chorismate <=> Isochorismate (R01717, EC 5.4.4.2). Catalysed by isochorismate synthase: BMNI_II0016.
2-Phosphoglycolate <=> Glycolate. 2-Phosphoglycolate + H2O <=> Glycolate + Orthophosphate (R01334, EC 3.1.3.18). Catalysed by phosphoglycolate phosphatase: BMNI_I0314, BMNI_I0979, BMNI_I0985.
Glycolate + Oxygen <=> Glyoxylate + Hydrogen peroxide (R00475, EC 1.1.3.15). Catalysed by glycolate dehydrogenase FAD-linked subunit: BMNI_II0172; glycolate dehydrogenase FAD-binding subunit: BMNI_II0173; glycolate dehydrogenase iron-sulfur subunit: BMNI_II0174.
Hydrogen peroxide <=> Oxygen. 2 Hydrogen peroxide <=> Oxygen + 2 H2O (R00009, EC 1.11.1.6). Catalysed by catalase: BMNI_II0336.
Glycine <=> L-Serine. 5,10-Methylenetetrahydrofolate + Glycine + H2O <=> Tetrahydrofolate + L-Serine (R00945, EC 2.1.2.1). Catalysed by glycine hydroxymethyltransferase: BMNI_I0760.
Hydroxypyruvate <=> D-Glycerate. D-Glycerate + NAD+ <=> Hydroxypyruvate + NADH + H+ (R01388, EC 1.1.1.26, 1.1.1.81). Catalysed by glyoxylate reductase: BMNI_I2074; glyoxylate/hydroxypyruvate reductase: BMNI_I0005.
Hydroxypyruvate <=> D-Glycerate. D-Glycerate + NADP+ <=> Hydroxypyruvate + NADPH + H+ (R01392, EC 1.1.1.79, 1.1.1.81). Catalysed by glyoxylate/hydroxypyruvate reductase: BMNI_I0005.
Glycine <=> Ammonia. Glycine + Tetrahydrofolate + NAD+ <=> 5,10-Methylenetetrahydrofolate + Ammonia + CO2 + NADH + H+ (R01221, EC 1.4.1.27). Catalysed by glycine cleavage system P protein (glycine dehydrogenase): BMNI_II0674; dihydrolipoyl dehydrogenase: BMNI_I1097, BMNI_I1825, BMNI_II0492; glycine cleavage system T protein (aminomethyltransferase): BMNI_II0676; glycine cleavage system H protein: BMNI_II0675.
Demethylmenaquinol <=> Menaquinol. Demethylmenaquinol + S-Adenosyl-L-methionine <=> Menaquinol + S-Adenosyl-L-homocysteine (R09736, EC 2.1.1.163). Catalysed by demethylmenaquinone methyltransferase / 2-methoxy-6-polyprenyl-1,4-benzoquinol methylase: BMNI_II1009.
2-Polyprenyl-6-methoxyphenol <=> 2-Methoxy-6-all-trans-polyprenyl-1,4-benzoquinol. 2-Polyprenyl-6-methoxyphenol + Oxygen <=> 2-Methoxy-6-all-trans-polyprenyl-1,4-benzoquinol + H2O (R12658, EC 1.14.13.-). Catalysed by 2-octaprenyl-6-methoxyphenol hydroxylase: BMNI_I1805, BMNI_II0539.
D-Fructose 6-phosphate <=> D-Mannose 6-phosphate. D-Mannose 6-phosphate <=> D-Fructose 6-phosphate (R00772, EC 5.3.1.8). Catalysed by mannose-1-phosphate guanylyltransferase / mannose-6-phosphate isomerase: BMNI_II0329.
D-Mannose 6-phosphate <=> D-Mannose 1-phosphate (R01818, EC 5.4.2.8). Catalysed by phosphomannomutase: BMNI_I0546, BMNI_II0330.
D-Mannose 1-phosphate <=> GDP-mannose. GTP + D-Mannose 1-phosphate <=> Diphosphate + GDP-mannose (R00885, EC 2.7.7.13). Catalysed by mannose-1-phosphate guanylyltransferase: BMNI_I0547; mannose-1-phosphate guanylyltransferase / mannose-6-phosphate isomerase: BMNI_II0329.
Glycine <=> 5-Aminolevulinate. Succinyl-CoA + Glycine <=> 5-Aminolevulinate + CoA + CO2 (R00830, EC 2.3.1.37). Catalysed by 5-aminolevulinate synthase: BMNI_I0345.
Anthraniloyl-CoA <=> 2-Methylquinolin-4-ol. Anthraniloyl-CoA + 2 Malonyl-CoA <=> 2-Methylquinolin-4-ol + 3 CO2 + 3 CoA (R12049, EC 2.3.1.-). Catalysed by acyl carrier protein: BMNI_I0471.
Indoleglycerol phosphate <=> Indole. Indoleglycerol phosphate <=> Indole + D-Glyceraldehyde 3-phosphate (R02340, EC 4.2.1.20). Catalysed by tryptophan synthase alpha chain: BMNI_I2006; tryptophan synthase beta chain: BMNI_I2008.
L-Methionine <=> S-Adenosyl-L-methionine. Orthophosphate + Diphosphate + S-Adenosyl-L-methionine <=> ATP + L-Methionine + H2O (R00177, EC 2.5.1.6). Catalysed by S-adenosylmethionine synthetase: BMNI_I2056.
dTDP-glucose <=> dTDP-4-oxo-6-deoxy-D-glucose. dTDP-glucose <=> dTDP-4-oxo-6-deoxy-D-glucose + H2O (R06513, EC 4.2.1.46). Catalysed by dTDP-glucose 4,6-dehydratase: BMNI_II0795.
dTDP-4-oxo-6-deoxy-D-glucose <=> dTDP-4-dehydro-beta-L-rhamnose (R06514, EC 5.1.3.13). Catalysed by dTDP-4-dehydrorhamnose 3,5-epimerase: BMNI_II0403.
L-Arogenate <=> L-Tyrosine. L-Arogenate + NAD+ <=> L-Tyrosine + CO2 + NADH + H+ (R00732, EC 1.3.1.43). Catalysed by cyclohexadieny/prephenate dehydrogenase: BMNI_I1892.
L-Arogenate <=> L-Phenylalanine. L-Arogenate <=> L-Phenylalanine + H2O + CO2 (R00691, EC 4.2.1.51). Catalysed by prephenate dehydratase: BMNI_I0036.
L-Glutamate + L-Cysteine => gamma-L-Glutamyl-L-cysteine. ATP + L-Glutamate + L-Cysteine <=> ADP + Orthophosphate + gamma-L-Glutamyl-L-cysteine (R00894, EC 6.3.2.2). Catalysed by glutamate---cysteine ligase: BMNI_II0706.
trans,trans-Farnesyl diphosphate <=> di-trans,poly-cis-Undecaprenyl diphosphate. trans,trans-Farnesyl diphosphate + 8 Isopentenyl diphosphate <=> di-trans,poly-cis-Undecaprenyl diphosphate + 8 Diphosphate (R06447, EC 2.5.1.31). Catalysed by undecaprenyl diphosphate synthase: BMNI_I1127.
trans,trans-Farnesyl diphosphate <=> all-trans-Octaprenyl diphosphate. trans,trans-Farnesyl diphosphate + 5 Isopentenyl diphosphate <=> all-trans-Octaprenyl diphosphate + 5 Diphosphate (R09248, EC 2.5.1.90). Catalysed by octaprenyl-diphosphate synthase: BMNI_I0417.
Acyl-carrier protein + Malonyl-CoA <=> Malonyl-[acyl-carrier protein]. Malonyl-CoA + Acyl-carrier protein <=> CoA + Malonyl-[acyl-carrier protein] (R01626, EC 2.3.1.39). Catalysed by [acyl-carrier-protein] S-malonyltransferase: BMNI_I0469.

Name of this pathway: Biosynthesis of secondary metabolites - Brucella melitensis NI
KEGG pathway bmw01110
Class: Pathway map
